# Fatty acid metabolism - Stutzerimonas kunmingensis
KEGG pathway pkg01212
Organism: Stutzerimonas kunmingensis (Prokaryotes > Bacteria > other Gammaproteobacteria > Stutzerimonas)
Genes are placed on KEGG's reference pathway by orthology. The organism may not use every step.
Class: Pathway map

[Fatty acid biosynthesis, elongation (module M00083, complete in this genome)]
1) Acetyl-[acyl-carrier protein] + Malonyl-[acyl-carrier protein] => Acetoacetyl-[acp]. Acetyl-[acyl-carrier protein] + Malonyl-[acyl-carrier protein] <=> Acetoacetyl-[acp] + CO2 + Acyl-carrier protein (R04355, EC 2.3.1.179, 2.3.1.41). Catalysed by 3-oxoacyl-[acyl-carrier-protein] synthase I: fabB (LW136_10635), LW136_19380; 3-oxoacyl-[acyl-carrier-protein] synthase II: fabF (LW136_14725), LW136_19395.
2) Acetoacetyl-[acp] => (3R)-3-Hydroxybutanoyl-[acyl-carrier protein]. (3R)-3-Hydroxybutanoyl-[acyl-carrier protein] + NADP+ <=> Acetoacetyl-[acp] + NADPH + H+ (R04533, EC 1.1.1.100). Catalysed by 3-oxoacyl-[acyl-carrier protein] reductase: LW136_05485, fabG (LW136_14735), fabG (LW136_19390).
3) (3R)-3-Hydroxybutanoyl-[acyl-carrier protein] => But-2-enoyl-[acyl-carrier protein]. (3R)-3-Hydroxybutanoyl-[acyl-carrier protein] <=> But-2-enoyl-[acyl-carrier protein] + H2O (R04428, EC 4.2.1.59). Catalysed by 3-hydroxyacyl-[acyl-carrier protein] dehydratase / trans-2-decenoyl-[acyl-carrier protein] isomerase: fabA (LW136_10640); 3-hydroxyacyl-[acyl-carrier-protein] dehydratase: fabZ (LW136_08655).
4) But-2-enoyl-[acyl-carrier protein] => Butyryl-[acp]. Butyryl-[acp] + NAD+ <=> But-2-enoyl-[acyl-carrier protein] + NADH + H+ (R04429, EC 1.3.1.9). Catalysed by enoyl-[acyl-carrier protein] reductase I: fabI (LW136_12650). Alternatively: Butyryl-[acp] + NADP+ <=> But-2-enoyl-[acyl-carrier protein] + NADPH + H+ (R04430, EC 1.3.1.10). Catalysed by enoyl-[acyl-carrier protein] reductase I: fabI.
5) Butyryl-[acp] + Malonyl-[acyl-carrier protein] => 3-Oxohexanoyl-[acp]. Butyryl-[acp] + Malonyl-[acyl-carrier protein] <=> 3-Oxohexanoyl-[acp] + CO2 + Acyl-carrier protein (R04952, EC 2.3.1.179, 2.3.1.41). Catalysed by 3-oxoacyl-[acyl-carrier-protein] synthase I: fabB, LW136_19380; 3-oxoacyl-[acyl-carrier-protein] synthase II: fabF, LW136_19395.
6) 3-Oxohexanoyl-[acp] => (3R)-3-Hydroxyhexanoyl-[acyl-carrier protein]. (3R)-3-Hydroxyhexanoyl-[acyl-carrier protein] + NADP+ <=> 3-Oxohexanoyl-[acp] + NADPH + H+ (R04953, EC 1.1.1.100). Catalysed by 3-oxoacyl-[acyl-carrier protein] reductase: LW136_05485, fabG.
7) (3R)-3-Hydroxyhexanoyl-[acyl-carrier protein] => trans-Hex-2-enoyl-[acp]. (3R)-3-Hydroxyhexanoyl-[acyl-carrier protein] <=> trans-Hex-2-enoyl-[acp] + H2O (R04954, EC 4.2.1.59). Catalysed by 3-hydroxyacyl-[acyl-carrier protein] dehydratase / trans-2-decenoyl-[acyl-carrier protein] isomerase: fabA; 3-hydroxyacyl-[acyl-carrier-protein] dehydratase: fabZ.
8) trans-Hex-2-enoyl-[acp] => Hexanoyl-[acp]. Hexanoyl-[acp] + NAD+ <=> trans-Hex-2-enoyl-[acp] + NADH + H+ (R04955, EC 1.3.1.9). Catalysed by enoyl-[acyl-carrier protein] reductase I: fabI. Alternatively: Hexanoyl-[acp] + NADP+ <=> trans-Hex-2-enoyl-[acp] + NADPH + H+ (R04956, EC 1.3.1.10). Catalysed by enoyl-[acyl-carrier protein] reductase I: fabI.
9) Hexanoyl-[acp] + Malonyl-[acyl-carrier protein] => 3-Oxooctanoyl-[acp]. Hexanoyl-[acp] + Malonyl-[acyl-carrier protein] <=> 3-Oxooctanoyl-[acp] + CO2 + Acyl-carrier protein (R04957, EC 2.3.1.179, 2.3.1.41). Catalysed by 3-oxoacyl-[acyl-carrier-protein] synthase I: fabB, LW136_19380; 3-oxoacyl-[acyl-carrier-protein] synthase II: fabF, LW136_19395.
10) 3-Oxooctanoyl-[acp] => (3R)-3-Hydroxyoctanoyl-[acyl-carrier protein]. (3R)-3-Hydroxyoctanoyl-[acyl-carrier protein] + NADP+ <=> 3-Oxooctanoyl-[acp] + NADPH + H+ (R04536, EC 1.1.1.100). Catalysed by 3-oxoacyl-[acyl-carrier protein] reductase: LW136_05485, fabG.
11) (3R)-3-Hydroxyoctanoyl-[acyl-carrier protein] => trans-Oct-2-enoyl-[acp]. (3R)-3-Hydroxyoctanoyl-[acyl-carrier protein] <=> trans-Oct-2-enoyl-[acp] + H2O (R04537, EC 4.2.1.59). Catalysed by 3-hydroxyacyl-[acyl-carrier protein] dehydratase / trans-2-decenoyl-[acyl-carrier protein] isomerase: fabA; 3-hydroxyacyl-[acyl-carrier-protein] dehydratase: fabZ.
12) trans-Oct-2-enoyl-[acp] => Octanoyl-[acp]. Octanoyl-[acp] + NAD+ <=> trans-Oct-2-enoyl-[acp] + NADH + H+ (R04958, EC 1.3.1.9). Catalysed by enoyl-[acyl-carrier protein] reductase I: fabI. Alternatively: Octanoyl-[acp] + NADP+ <=> trans-Oct-2-enoyl-[acp] + NADPH + H+ (R04959, EC 1.3.1.10). Catalysed by enoyl-[acyl-carrier protein] reductase I: fabI.
13) Octanoyl-[acp] + Malonyl-[acyl-carrier protein] => 3-Oxodecanoyl-[acp]. Octanoyl-[acp] + Malonyl-[acyl-carrier protein] <=> 3-Oxodecanoyl-[acp] + CO2 + Acyl-carrier protein (R04960, EC 2.3.1.179, 2.3.1.41). Catalysed by 3-oxoacyl-[acyl-carrier-protein] synthase I: fabB, LW136_19380; 3-oxoacyl-[acyl-carrier-protein] synthase II: fabF, LW136_19395.
14) 3-Oxodecanoyl-[acp] => (3R)-3-Hydroxydecanoyl-[acyl-carrier protein]. (3R)-3-Hydroxydecanoyl-[acyl-carrier protein] + NADP+ <=> 3-Oxodecanoyl-[acp] + NADPH (R04534, EC 1.1.1.100). Catalysed by 3-oxoacyl-[acyl-carrier protein] reductase: LW136_05485, fabG.
15) (3R)-3-Hydroxydecanoyl-[acyl-carrier protein] => trans-Dec-2-enoyl-[acp]. (3R)-3-Hydroxydecanoyl-[acyl-carrier protein] <=> trans-Dec-2-enoyl-[acp] + H2O (R04535, EC 4.2.1.59). Catalysed by 3-hydroxyacyl-[acyl-carrier protein] dehydratase / trans-2-decenoyl-[acyl-carrier protein] isomerase: fabA; 3-hydroxyacyl-[acyl-carrier-protein] dehydratase: fabZ.
16) trans-Dec-2-enoyl-[acp] => Decanoyl-[acp]. Decanoyl-[acp] + NAD+ <=> trans-Dec-2-enoyl-[acp] + NADH + H+ (R04961, EC 1.3.1.9). Catalysed by enoyl-[acyl-carrier protein] reductase I: fabI. Alternatively: Decanoyl-[acp] + NADP+ <=> trans-Dec-2-enoyl-[acp] + NADPH + H+ (R04962, EC 1.3.1.10). Catalysed by enoyl-[acyl-carrier protein] reductase I: fabI.
17) Decanoyl-[acp] + Malonyl-[acyl-carrier protein] => 3-Oxododecanoyl-[acp]. Decanoyl-[acp] + Malonyl-[acyl-carrier protein] <=> 3-Oxododecanoyl-[acp] + CO2 + Acyl-carrier protein (R04963, EC 2.3.1.179, 2.3.1.41). Catalysed by 3-oxoacyl-[acyl-carrier-protein] synthase I: fabB, LW136_19380; 3-oxoacyl-[acyl-carrier-protein] synthase II: fabF, LW136_19395.
18) 3-Oxododecanoyl-[acp] => (3R)-3-Hydroxydodecanoyl-[acyl-carrier protein]. (3R)-3-Hydroxydodecanoyl-[acyl-carrier protein] + NADP+ <=> 3-Oxododecanoyl-[acp] + NADPH + H+ (R04964, EC 1.1.1.100). Catalysed by 3-oxoacyl-[acyl-carrier protein] reductase: LW136_05485, fabG.
19) (3R)-3-Hydroxydodecanoyl-[acyl-carrier protein] => trans-Dodec-2-enoyl-[acp]. (3R)-3-Hydroxydodecanoyl-[acyl-carrier protein] <=> trans-Dodec-2-enoyl-[acp] + H2O (R04965, EC 4.2.1.59). Catalysed by 3-hydroxyacyl-[acyl-carrier protein] dehydratase / trans-2-decenoyl-[acyl-carrier protein] isomerase: fabA; 3-hydroxyacyl-[acyl-carrier-protein] dehydratase: fabZ.
20) trans-Dodec-2-enoyl-[acp] => Dodecanoyl-[acyl-carrier protein]. Dodecanoyl-[acyl-carrier protein] + NAD+ <=> trans-Dodec-2-enoyl-[acp] + NADH + H+ (R04724, EC 1.3.1.9). Catalysed by enoyl-[acyl-carrier protein] reductase I: fabI. Alternatively: Dodecanoyl-[acyl-carrier protein] + NADP+ <=> trans-Dodec-2-enoyl-[acp] + NADPH + H+ (R04725, EC 1.3.1.10). Catalysed by enoyl-[acyl-carrier protein] reductase I: fabI.
21) Dodecanoyl-[acyl-carrier protein] + Malonyl-[acyl-carrier protein] => 3-Oxotetradecanoyl-[acp]. Dodecanoyl-[acyl-carrier protein] + Malonyl-[acyl-carrier protein] <=> 3-Oxotetradecanoyl-[acp] + CO2 + Acyl-carrier protein (R04726, EC 2.3.1.179, 2.3.1.41). Catalysed by 3-oxoacyl-[acyl-carrier-protein] synthase I: fabB, LW136_19380; 3-oxoacyl-[acyl-carrier-protein] synthase II: fabF, LW136_19395.
22) 3-Oxotetradecanoyl-[acp] => (3R)-3-Hydroxytetradecanoyl-[acyl-carrier protein]. (3R)-3-Hydroxytetradecanoyl-[acyl-carrier protein] + NADP+ <=> 3-Oxotetradecanoyl-[acp] + NADPH + H+ (R04566, EC 1.1.1.100). Catalysed by 3-oxoacyl-[acyl-carrier protein] reductase: LW136_05485, fabG.
23) (3R)-3-Hydroxytetradecanoyl-[acyl-carrier protein] => trans-Tetradec-2-enoyl-[acp]. (3R)-3-Hydroxytetradecanoyl-[acyl-carrier protein] <=> trans-Tetradec-2-enoyl-[acp] + H2O (R04568, EC 4.2.1.59). Catalysed by 3-hydroxyacyl-[acyl-carrier protein] dehydratase / trans-2-decenoyl-[acyl-carrier protein] isomerase: fabA; 3-hydroxyacyl-[acyl-carrier-protein] dehydratase: fabZ.
24) trans-Tetradec-2-enoyl-[acp] => Tetradecanoyl-[acp]. Tetradecanoyl-[acp] + NAD+ <=> trans-Tetradec-2-enoyl-[acp] + NADH + H+ (R04966, EC 1.3.1.9). Catalysed by enoyl-[acyl-carrier protein] reductase I: fabI. Alternatively: Tetradecanoyl-[acp] + NADP+ <=> trans-Tetradec-2-enoyl-[acp] + NADPH + H+ (R04967, EC 1.3.1.10). Catalysed by enoyl-[acyl-carrier protein] reductase I: fabI.
25) Tetradecanoyl-[acp] + Malonyl-[acyl-carrier protein] => 3-Oxohexadecanoyl-[acp]. Tetradecanoyl-[acp] + Malonyl-[acyl-carrier protein] <=> 3-Oxohexadecanoyl-[acp] + CO2 + Acyl-carrier protein (R04968, EC 2.3.1.179, 2.3.1.41). Catalysed by 3-oxoacyl-[acyl-carrier-protein] synthase I: fabB, LW136_19380; 3-oxoacyl-[acyl-carrier-protein] synthase II: fabF, LW136_19395.
26) 3-Oxohexadecanoyl-[acp] => (3R)-3-Hydroxypalmitoyl-[acyl-carrier protein]. (3R)-3-Hydroxypalmitoyl-[acyl-carrier protein] + NADP+ <=> 3-Oxohexadecanoyl-[acp] + NADPH + H+ (R04543, EC 1.1.1.100). Catalysed by 3-oxoacyl-[acyl-carrier protein] reductase: LW136_05485, fabG.
27) (3R)-3-Hydroxypalmitoyl-[acyl-carrier protein] => trans-Hexadec-2-enoyl-[acp]. (3R)-3-Hydroxypalmitoyl-[acyl-carrier protein] <=> trans-Hexadec-2-enoyl-[acp] + H2O (R04544, EC 4.2.1.59). Catalysed by 3-hydroxyacyl-[acyl-carrier protein] dehydratase / trans-2-decenoyl-[acyl-carrier protein] isomerase: fabA; 3-hydroxyacyl-[acyl-carrier-protein] dehydratase: fabZ.
28) trans-Hexadec-2-enoyl-[acp] => Hexadecanoyl-[acp]. Hexadecanoyl-[acp] + NAD+ <=> trans-Hexadec-2-enoyl-[acp] + NADH + H+ (R04969, EC 1.3.1.9). Catalysed by enoyl-[acyl-carrier protein] reductase I: fabI. Alternatively: Hexadecanoyl-[acp] + NADP+ <=> trans-Hexadec-2-enoyl-[acp] + NADPH + H+ (R04970, EC 1.3.1.10). Catalysed by enoyl-[acyl-carrier protein] reductase I: fabI.

[beta-Oxidation (module M00087, complete in this genome)]
1) Palmitoyl-CoA => trans-Hexadec-2-enoyl-CoA. Palmitoyl-CoA + FAD <=> trans-Hexadec-2-enoyl-CoA + FADH2 (R01279, EC 1.3.8.7, 1.3.99.-). Catalysed by acyl-CoA dehydrogenase: LW136_03550, LW136_09770, LW136_12335; acyl-CoA dehydrogenase: LW136_09405.
2) trans-Hexadec-2-enoyl-CoA <=> (S)-3-Hydroxyhexadecanoyl-CoA. (S)-3-Hydroxyhexadecanoyl-CoA <=> trans-Hexadec-2-enoyl-CoA + H2O (R04738, EC 4.2.1.17). Catalysed by enoyl-CoA hydratase: LW136_10805; 3-hydroxyacyl-CoA dehydrogenase / enoyl-CoA hydratase / 3-hydroxybutyryl-CoA epimerase / enoyl-CoA isomerase: fadB (LW136_09845).
3) (S)-3-Hydroxyhexadecanoyl-CoA <=> 3-Oxopalmitoyl-CoA. (S)-3-Hydroxyhexadecanoyl-CoA + NAD+ <=> 3-Oxopalmitoyl-CoA + NADH + H+ (R04737, EC 1.1.1.35). Catalysed by 3-hydroxyacyl-CoA dehydrogenase / enoyl-CoA hydratase / 3-hydroxybutyryl-CoA epimerase / enoyl-CoA isomerase: fadB; 3-hydroxyacyl-CoA dehydrogenase: LW136_21865.
4) 3-Oxopalmitoyl-CoA <=> Tetradecanoyl-CoA + Acetyl-CoA. Tetradecanoyl-CoA + Acetyl-CoA <=> CoA + 3-Oxopalmitoyl-CoA (R03991, EC 2.3.1.16). Catalysed by acetyl-CoA acyltransferase: fadA (LW136_09850), LW136_14010.
5) Tetradecanoyl-CoA => trans-Tetradec-2-enoyl-CoA. Tetradecanoyl-CoA + FAD <=> trans-Tetradec-2-enoyl-CoA + FADH2 (R03990, EC 1.3.8.7, 1.3.99.-). Catalysed by acyl-CoA dehydrogenase: LW136_03550, LW136_09770, LW136_12335; acyl-CoA dehydrogenase: LW136_09405.
6) trans-Tetradec-2-enoyl-CoA <=> (S)-3-Hydroxytetradecanoyl-CoA. (S)-3-Hydroxytetradecanoyl-CoA <=> trans-Tetradec-2-enoyl-CoA + H2O (R04740, EC 4.2.1.17). Catalysed by enoyl-CoA hydratase: LW136_10805; 3-hydroxyacyl-CoA dehydrogenase / enoyl-CoA hydratase / 3-hydroxybutyryl-CoA epimerase / enoyl-CoA isomerase: fadB.
7) (S)-3-Hydroxytetradecanoyl-CoA <=> 3-Oxotetradecanoyl-CoA. (S)-3-Hydroxytetradecanoyl-CoA + NAD+ <=> 3-Oxotetradecanoyl-CoA + NADH (R04739, EC 1.1.1.35). Catalysed by 3-hydroxyacyl-CoA dehydrogenase / enoyl-CoA hydratase / 3-hydroxybutyryl-CoA epimerase / enoyl-CoA isomerase: fadB; 3-hydroxyacyl-CoA dehydrogenase: LW136_21865.
8) 3-Oxotetradecanoyl-CoA <=> Lauroyl-CoA + Acetyl-CoA. Lauroyl-CoA + Acetyl-CoA <=> CoA + 3-Oxotetradecanoyl-CoA (R03858, EC 2.3.1.16). Catalysed by acetyl-CoA acyltransferase: fadA, LW136_14010.
9) Lauroyl-CoA => 2-trans-Dodecenoyl-CoA. Lauroyl-CoA + FAD <=> 2-trans-Dodecenoyl-CoA + FADH2 (R03857, EC 1.3.8.7, 1.3.99.-). Catalysed by acyl-CoA dehydrogenase: LW136_03550, LW136_09770, LW136_12335; acyl-CoA dehydrogenase: LW136_09405.
10) 2-trans-Dodecenoyl-CoA <=> (S)-3-Hydroxydodecanoyl-CoA. (S)-3-Hydroxydodecanoyl-CoA <=> 2-trans-Dodecenoyl-CoA + H2O (R04170, EC 4.2.1.17). Catalysed by enoyl-CoA hydratase: LW136_10805; 3-hydroxyacyl-CoA dehydrogenase / enoyl-CoA hydratase / 3-hydroxybutyryl-CoA epimerase / enoyl-CoA isomerase: fadB.
11) (S)-3-Hydroxydodecanoyl-CoA <=> 3-Oxododecanoyl-CoA. (S)-3-Hydroxydodecanoyl-CoA + NAD+ <=> 3-Oxododecanoyl-CoA + NADH + H+ (R04741, EC 1.1.1.35). Catalysed by 3-hydroxyacyl-CoA dehydrogenase / enoyl-CoA hydratase / 3-hydroxybutyryl-CoA epimerase / enoyl-CoA isomerase: fadB; 3-hydroxyacyl-CoA dehydrogenase: LW136_21865.
12) 3-Oxododecanoyl-CoA <=> Decanoyl-CoA + Acetyl-CoA. Decanoyl-CoA + Acetyl-CoA <=> CoA + 3-Oxododecanoyl-CoA (R04742, EC 2.3.1.16). Catalysed by acetyl-CoA acyltransferase: fadA, LW136_14010.
13) Decanoyl-CoA => trans-Dec-2-enoyl-CoA. Decanoyl-CoA + FAD <=> trans-Dec-2-enoyl-CoA + FADH2 (R04754, EC 1.3.8.7, 1.3.99.-). Catalysed by acyl-CoA dehydrogenase: LW136_03550, LW136_09770, LW136_12335; acyl-CoA dehydrogenase: LW136_09405.
14) trans-Dec-2-enoyl-CoA <=> (S)-Hydroxydecanoyl-CoA. (S)-Hydroxydecanoyl-CoA <=> trans-Dec-2-enoyl-CoA + H2O (R04744, EC 4.2.1.17). Catalysed by enoyl-CoA hydratase: LW136_10805; 3-hydroxyacyl-CoA dehydrogenase / enoyl-CoA hydratase / 3-hydroxybutyryl-CoA epimerase / enoyl-CoA isomerase: fadB.
15) (S)-Hydroxydecanoyl-CoA <=> 3-Oxodecanoyl-CoA. (S)-Hydroxydecanoyl-CoA + NAD+ <=> 3-Oxodecanoyl-CoA + NADH + H+ (R04743, EC 1.1.1.35). Catalysed by 3-hydroxyacyl-CoA dehydrogenase: LW136_21865.
16) 3-Oxodecanoyl-CoA <=> Octanoyl-CoA + Acetyl-CoA. Octanoyl-CoA + Acetyl-CoA <=> CoA + 3-Oxodecanoyl-CoA (R03778, EC 2.3.1.16). Catalysed by acetyl-CoA acyltransferase: fadA, LW136_14010.
17) Octanoyl-CoA => trans-Oct-2-enoyl-CoA. Octanoyl-CoA + FAD <=> trans-Oct-2-enoyl-CoA + FADH2 (R03777, EC 1.3.8.7, 1.3.99.-). Catalysed by acyl-CoA dehydrogenase: LW136_03550, LW136_09770, LW136_12335; acyl-CoA dehydrogenase: LW136_09405.
18) trans-Oct-2-enoyl-CoA <=> (S)-3-Hydroxyoctanoyl-CoA. (S)-3-Hydroxyoctanoyl-CoA <=> trans-Oct-2-enoyl-CoA + H2O (R04746, EC 4.2.1.17). Catalysed by enoyl-CoA hydratase: LW136_10805; 3-hydroxyacyl-CoA dehydrogenase / enoyl-CoA hydratase / 3-hydroxybutyryl-CoA epimerase / enoyl-CoA isomerase: fadB.
19) (S)-3-Hydroxyoctanoyl-CoA <=> 3-Oxooctanoyl-CoA. (S)-3-Hydroxyoctanoyl-CoA + NAD+ <=> 3-Oxooctanoyl-CoA + NADH + H+ (R04745, EC 1.1.1.35). Catalysed by 3-hydroxyacyl-CoA dehydrogenase / enoyl-CoA hydratase / 3-hydroxybutyryl-CoA epimerase / enoyl-CoA isomerase: fadB; 3-hydroxyacyl-CoA dehydrogenase: LW136_21865.
20) 3-Oxooctanoyl-CoA <=> Hexanoyl-CoA + Acetyl-CoA. Hexanoyl-CoA + Acetyl-CoA <=> CoA + 3-Oxooctanoyl-CoA (R04747, EC 2.3.1.16). Catalysed by acetyl-CoA acyltransferase: fadA, LW136_14010.
21) Hexanoyl-CoA => trans-Hex-2-enoyl-CoA. Hexanoyl-CoA + FAD <=> trans-Hex-2-enoyl-CoA + FADH2 (R04751, EC 1.3.8.1, 1.3.8.7, 1.3.99.-). Catalysed by butyryl-CoA dehydrogenase: LW136_10770; acyl-CoA dehydrogenase: LW136_03550, LW136_09770, LW136_12335; acyl-CoA dehydrogenase: LW136_09405.
22) trans-Hex-2-enoyl-CoA <=> (S)-Hydroxyhexanoyl-CoA. (S)-Hydroxyhexanoyl-CoA <=> trans-Hex-2-enoyl-CoA + H2O (R04749, EC 4.2.1.17). Catalysed by enoyl-CoA hydratase: LW136_10805; 3-hydroxyacyl-CoA dehydrogenase / enoyl-CoA hydratase / 3-hydroxybutyryl-CoA epimerase / enoyl-CoA isomerase: fadB.
23) (S)-Hydroxyhexanoyl-CoA <=> 3-Oxohexanoyl-CoA. (S)-Hydroxyhexanoyl-CoA + NAD+ <=> 3-Oxohexanoyl-CoA + NADH + H+ (R04748, EC 1.1.1.35). Catalysed by 3-hydroxyacyl-CoA dehydrogenase / enoyl-CoA hydratase / 3-hydroxybutyryl-CoA epimerase / enoyl-CoA isomerase: fadB; 3-hydroxyacyl-CoA dehydrogenase: LW136_21865.
24) 3-Oxohexanoyl-CoA <=> Butanoyl-CoA + Acetyl-CoA. Acetyl-CoA + Butanoyl-CoA <=> CoA + 3-Oxohexanoyl-CoA (R01177, EC 2.3.1.16, 2.3.1.9). Catalysed by acetyl-CoA C-acetyltransferase: LW136_05175, LW136_10765; acetyl-CoA acyltransferase: fadA, LW136_14010.
25) Butanoyl-CoA <=> Crotonoyl-CoA. Butanoyl-CoA + FAD <=> FADH2 + Crotonoyl-CoA (R01175, EC 1.3.8.1, 1.3.8.7, 1.3.99.-). Catalysed by butyryl-CoA dehydrogenase: LW136_10770; acyl-CoA dehydrogenase: LW136_03550, LW136_09770, LW136_12335; acyl-CoA dehydrogenase: LW136_09405.
26) Crotonoyl-CoA <=> (S)-3-Hydroxybutanoyl-CoA. (S)-3-Hydroxybutanoyl-CoA <=> Crotonoyl-CoA + H2O (R03026, EC 4.2.1.17). Catalysed by enoyl-CoA hydratase: LW136_10805; 3-hydroxyacyl-CoA dehydrogenase / enoyl-CoA hydratase / 3-hydroxybutyryl-CoA epimerase / enoyl-CoA isomerase: fadB.
27) (S)-3-Hydroxybutanoyl-CoA <=> Acetoacetyl-CoA. (S)-3-Hydroxybutanoyl-CoA + NAD+ <=> Acetoacetyl-CoA + NADH + H+ (R01975, EC 1.1.1.35). Catalysed by 3-hydroxyacyl-CoA dehydrogenase / enoyl-CoA hydratase / 3-hydroxybutyryl-CoA epimerase / enoyl-CoA isomerase: fadB; 3-hydroxyacyl-CoA dehydrogenase: LW136_21865.
28) Acetoacetyl-CoA <=> Acetyl-CoA. 2 Acetyl-CoA <=> CoA + Acetoacetyl-CoA (R00238, EC 2.3.1.16, 2.3.1.9). Catalysed by acetyl-CoA C-acetyltransferase: LW136_05175, LW136_10765; acetyl-CoA acyltransferase: fadA, LW136_14010.

[Fatty acid biosynthesis, initiation (module M00082, partly present)]
1) Acetyl-CoA => Malonyl-CoA. ATP + Acetyl-CoA + HCO3- <=> ADP + Orthophosphate + Malonyl-CoA (R00742, EC 6.4.1.2). Catalysed by acetyl-CoA carboxylase, biotin carboxylase subunit: accC (LW136_04875); acetyl-CoA carboxylase carboxyl transferase subunit alpha: LW136_08680; acetyl-CoA carboxylase carboxyl transferase subunit beta: accD (LW136_10140); acetyl-CoA carboxylase biotin carboxyl carrier protein: accB (LW136_04880).
2) Malonyl-CoA => Malonyl-[acyl-carrier protein]. Malonyl-CoA + Acyl-carrier protein <=> CoA + Malonyl-[acyl-carrier protein] (R01626, EC 2.3.1.39). Catalysed by [acyl-carrier-protein] S-malonyltransferase: fabD (LW136_14740).
3) From the substrate of step 1: Acetyl-CoA => Acetyl-[acyl-carrier protein]. Reaction R01624. No gene is listed for this step.
4) Acetyl-[acyl-carrier protein] + Malonyl-[acyl-carrier protein] => Acetoacetyl-[acp]. Reaction R04355 (fabB, LW136_19380, fabF, LW136_19395), as in step 1 of module M00083.

[Further reactions]
  Hexadecanoic acid => Palmitoyl-CoA. ATP + Hexadecanoic acid + CoA <=> AMP + Palmitoyl-CoA + Diphosphate (R01280, EC 6.2.1.3). Catalysed by long-chain-fatty-acid---CoA ligase: fadD2 (LW136_06455), fadD1 (LW136_06460), LW136_21830.
  Hexadecanoyl-[acp] => 3-Oxostearoyl-[acp]. Hexadecanoyl-[acp] + Malonyl-[acyl-carrier protein] <=> 3-Oxostearoyl-[acp] + Acyl-carrier protein + CO2 (R07762, EC 2.3.1.179, 2.3.1.41). Catalysed by 3-oxoacyl-[acyl-carrier-protein] synthase I: fabB, LW136_19380; 3-oxoacyl-[acyl-carrier-protein] synthase II: fabF, LW136_19395.
  3-Oxostearoyl-[acp] => (3R)-3-Hydroxyoctadecanoyl-[acyl-carrier protein]. 3-Oxostearoyl-[acp] + NADPH + H+ <=> (3R)-3-Hydroxyoctadecanoyl-[acyl-carrier protein] + NADP+ (R07763, EC 1.1.1.100). Catalysed by 3-oxoacyl-[acyl-carrier protein] reductase: LW136_05485, fabG.
  (3R)-3-Hydroxyoctadecanoyl-[acyl-carrier protein] => (2E)-Octadecenoyl-[acp]. (3R)-3-Hydroxyoctadecanoyl-[acyl-carrier protein] <=> (2E)-Octadecenoyl-[acp] + H2O (R07764, EC 2.3.1.-, 4.2.1.-). Catalysed by 3-hydroxyacyl-[acyl-carrier-protein] dehydratase: fabZ.
  (2E)-Octadecenoyl-[acp] => Octadecanoyl-[acyl-carrier protein]. (2E)-Octadecenoyl-[acp] + NADH + H+ <=> Octadecanoyl-[acyl-carrier protein] + NAD+ (R07765, EC 1.3.1.9). Catalysed by enoyl-[acyl-carrier protein] reductase I: fabI.
  Links Stearoyl-CoA and Oleoyl-CoA. Stearoyl-CoA + 2 Ferrocytochrome b5 + Oxygen + 2 H+ <=> Oleoyl-CoA + 2 Ferricytochrome b5 + 2 H2O (R02222, EC 1.14.19.1). Catalysed by stearoyl-CoA desaturase (Delta-9 desaturase): LW136_22175.

[Modules complete in this genome]
  beta-Oxidation, acyl-CoA synthesis (M00086)
  Fatty acid biosynthesis, elongation (M00083)
  beta-Oxidation (M00087)
